Terpenoid backbone biosynthesis in Pseudomonas aeruginosa PGPR2
Subsystem of AGORA2 Pseudomonas aeruginosa PGPR2, a genome-scale metabolic model of Pseudomonas aeruginosa PGPR2, version 2.01. It holds 13 reactions and 7 genes.
Reactions are grouped by the subsystem they have in other AGORA2 strains.

- Glyceraldehyde 3-phosphate + H+ + Pyruvate => CO2 + 1-deoxy-D-xylulose 5-phosphate in the cytoplasm. 1-deoxy-D-xylulose 5-phosphate synthase (EC 4.1.3.37), encoded by 1328315.3.909.peg.
- 1-deoxy-D-xylulose 5-phosphate + H+ + NADPH <=> 2-C-methyl-D-erythritol 4-phosphate + NADP+ in the cytoplasm. 1-deoxy-D-xylulose reductoisomerase, reversible (EC 1.1.1.267), encoded by PGPR2_08400.
- 2-C-methyl-D-erythritol 4-phosphate + CTP + H+ => 4-(cytidine 5-diphospho)-2-C-methyl-D-erythritol + Diphosphate in the cytoplasm. 2-C-methyl-D-erythritol 4-phosphate cytidylyltransferase (EC 2.7.7.60), encoded by PGPR2_08475.
- 4-(cytidine 5-diphospho)-2-C-methyl-D-erythritol + ATP => 2-phospho-4-(cytidine 5-diphospho)-2-C-methyl-D-erythritol + ADP + H+ in the cytoplasm. 4-(cytidine 5-diphospho)-2-C-methyl-D-erythritol kinase (EC 2.7.1.148), encoded by PGPR2_26910.
- 2-phospho-4-(cytidine 5-diphospho)-2-C-methyl-D-erythritol => 2-C-methyl-D-erythritol 2,4-cyclodiphosphate + CMP in the cytoplasm. 2-C-methyl-D-erythritol 2,4-cyclodiphosphate synthase (EC 4.6.1.12), encoded by PGPR2_08505.
- 2-C-methyl-D-erythritol 2,4-cyclodiphosphate + NADH => 1-hydroxy-2-methyl-2-(E)-butenyl 4-diphosphate + H2O + NAD+ in the cytoplasm. 2C-methyl-D-erythritol 2,4 cyclodiphosphate dehydratase (EC 1.17.7.1), encoded by PGPR2_07625.
- 1-hydroxy-2-methyl-2-(E)-butenyl 4-diphosphate + H+ + NADH => Dimethylallyl diphosphate + H2O + NAD+ in the cytoplasm. 1-hydroxy-2-methyl-2-(E)-butenyl 4-diphosphate reductase (dmpp) (EC 1.17.1.2), encoded by PGPR2_01750.
- 1-hydroxy-2-methyl-2-(E)-butenyl 4-diphosphate + H+ + NADPH <=> Dimethylallyl diphosphate + H2O + NADP+ in the cytoplasm. 4-hydroxy-3-methylbut-2-enyl diphosphate reductase (NADP), reversible (EC 1.17.1.2), encoded by PGPR2_01750.
- 1-hydroxy-2-methyl-2-(E)-butenyl 4-diphosphate + H+ + NADH => H2O + Isopentenyl diphosphate + NAD+ in the cytoplasm. 1-hydroxy-2-methyl-2-(E)-butenyl 4-diphosphate reductase (ipdp) (EC 1.17.1.2), encoded by PGPR2_01750.
- all-trans-Heptaprenyl diphosphate + Isopentenyl diphosphate => all-trans-Octaprenyl diphosphate + Diphosphate in the cytoplasm. all-trans-Heptaprenyltransferase (EC 2.5.1.90), no gene assigned.
- all-trans-Hexaprenyl diphosphate + Isopentenyl diphosphate => all-trans-Heptaprenyl diphosphate + Diphosphate in the cytoplasm. trans-hexaprenyltranstransferase (EC 2.5.1.30), no gene assigned.
- Farnesyl diphosphate + 3 Isopentenyl diphosphate => all-trans-Hexaprenyl diphosphate + 3 Diphosphate in the cytoplasm. Hexaprenyl-pyrophosphate-synthase (EC 2.5.1.83), no gene assigned.
- 1-hydroxy-2-methyl-2-(E)-butenyl 4-diphosphate + H+ + NADPH => H2O + Isopentenyl diphosphate + NADP+ in the cytoplasm. isopentenyl-diphosphateNAD(P)+ oxidoreductase (EC 1.17.1.2), encoded by PGPR2_01750.